One subsystem of Paracoccus_MinimalMedia_sMMO (Riemer1818/cattlelyst_models_2021), a genome-scale metabolic model of Paracoccus denitrificans: 11 reactions and 14 genes.
The model file names no subsystems; reactions are grouped by the subsystem or pathway that their identifiers have in BiGG, VMH, KEGG or MetaCyc, so a group may be only a fragment of its pathway.

1. (S)-malate:NAD+ oxidoreductase, EC 1.1.1.299, 1.1.1.37
   NAD + L-Malate ⇌ NADH + Oxaloacetate + H+  (cytosol_0)
   Genes: fig|266.10.peg.4103 or fig|266.10.peg.4103

2. acetyl CoA oxaloacetate C acetyltransferase thioester hydrolysing, EC 2.3.3.1, 2.3.3.16, 2.3.3.3
   H2O + Acetyl-CoA + Oxaloacetate → CoA + H+ + Citrate  (cytosol_0)
   Genes: fig|266.10.peg.2806 or fig|266.10.peg.2111

3. citrate hydro lyase cis aconitate forming, EC 4.2.1.3, 4.2.1.4
   Citrate ⇌ H2O + cis-Aconitate  (cytosol_0)
   Genes: fig|266.10.peg.4377 or ((fig|266.10.peg.5263 or fig|266.10.peg.2238) and unknown gene)

4. isocitrate hydro lyase cis aconitate forming, EC 4.2.1.3
   Isocitrate ⇌ H2O + cis-Aconitate  (cytosol_0)
   Genes: fig|266.10.peg.4377 or ((fig|266.10.peg.2238 or fig|266.10.peg.5263) and unknown gene)

5. Succinate:CoA ligase (ADP-forming), EC 6.2.1.5
   ATP + CoA + Succinate ⇌ ADP + Phosphate + Succinyl-CoA  (cytosol_0)
   Genes: (fig|266.10.peg.5268 or fig|266.10.peg.1184) and fig|266.10.peg.1183

6. succinyl-CoA:enzyme N6-(dihydrolipoyl)lysine S-succinyltransferase, EC 2.3.1.61
   Succinyl-CoA + Dihydrolipoamide ⇌ CoA + S-Succinyldihydrolipoamide  (cytosol_0)
   Genes: fig|266.10.peg.1187

7. 3-Carboxy-1-hydroxypropyl-ThPP:lipoamde, EC 1.2.4.2
   Lipoamide + 3-Carboxy-1-hydroxypropyl-ThPP ⇌ TPP + S-Succinyldihydrolipoamide  (cytosol_0)
   Genes: fig|266.10.peg.1186

8. 2-Oxoglutarate:Thiamin diphosphate 2-oxidoreductase(decarboxylating, EC 1.2.4.2
   2-Oxoglutarate + TPP + H+ → CO2 + 3-Carboxy-1-hydroxypropyl-ThPP  (cytosol_0)
   Genes: fig|266.10.peg.1186

9. S malate hydro lyase fumarate forming, EC 4.2.1.2
   L-Malate ⇌ H2O + Fumarate  (cytosol_0)
   Genes: fig|266.10.peg.994 or fig|266.10.peg.1439

10. Isocitrate:NADP+ oxidoreductase (decarboxylating), EC 1.1.1.42
   NADP + Isocitrate ⇌ NADPH + H+ + Oxalosuccinate  (cytosol_0)
   Genes: fig|266.10.peg.261

11. oxalosuccinate carboxy lyase 2 oxoglutarate forming, EC 1.1.1.42, 4.1.1.-
   H+ + Oxalosuccinate → CO2 + 2-Oxoglutarate  (cytosol_0)
   Genes: fig|266.10.peg.261

Genes: fig|266.10.peg.261, fig|266.10.peg.1186, fig|266.10.peg.1187, fig|266.10.peg.4103, fig|266.10.peg.5268, fig|266.10.peg.1184, fig|266.10.peg.1183, fig|266.10.peg.994, fig|266.10.peg.1439, fig|266.10.peg.4377, fig|266.10.peg.2238, fig|266.10.peg.5263, fig|266.10.peg.2806, fig|266.10.peg.2111

Subsystem: Citrate cycle (TCA cycle)